A KEGG organism pathway
Organism: Synechocystis sp. PCC 6803 PCC-N (Prokaryotes > Bacteria > Cyanobacteriota > Synechocystis)
The steps and any description are KEGG's general ones. This genome's genes are matched to them by orthology.

[Reactions]
* 2-Carboxy-2,5-dihydro-5-oxofuran-2-acetate => 2-Oxo-2,3-dihydrofuran-5-acetate. 2-Carboxy-2,5-dihydro-5-oxofuran-2-acetate <=> 2-Oxo-2,3-dihydrofuran-5-acetate + CO2 (R03470, EC 4.1.1.44). Catalysed by 4-carboxymuconolactone decarboxylase: slr1853 (SYNPCCN_1073).
* Phenol => 4-Hydroxybenzoate. 4-Hydroxybenzoate <=> Phenol + CO2 (R01238, EC 4.1.1.61). Catalysed by flavin prenyltransferase: ubiX (SYNPCCN_0182).
* 6-Hydroxyhexanoic acid => Adipate semialdehyde. 6-Hydroxyhexanoic acid + NADP+ <=> Adipate semialdehyde + NADPH + H+ (R05231, EC 1.1.1.2). Catalysed by alcohol dehydrogenase (NADP+): slr0942 (SYNPCCN_1827).
* 1-Hydroxymethylnaphthalene => 1-Naphthaldehyde. 1-Hydroxymethylnaphthalene + NAD+ <=> 1-Naphthaldehyde + NADH + H+ (R06917, EC 1.1.1.1). Catalysed by S-(hydroxymethyl)glutathione dehydrogenase / alcohol dehydrogenase: sll0990 (SYNPCCN_0589).
* (2-Naphthyl)methanol => 2-Naphthaldehyde. (2-Naphthyl)methanol + NAD+ <=> 2-Naphthaldehyde + NADH + H+ (R06927, EC 1.1.1.1). Catalysed by S-(hydroxymethyl)glutathione dehydrogenase / alcohol dehydrogenase: sll0990.

Name of this pathway: Degradation of aromatic compounds - Synechocystis sp. PCC 6803 PCC-N
KEGG pathway sys01220
Class: Pathway map
